Glycerophospholipid metabolism in an organism or community that the file does not name (part 2 of 2)
Subsystem of E. coli iJR904 (bioasp/meneco-pp), a genome-scale metabolic model of an organism or community that the file does not name. It holds 197 reactions.
The model file names no subsystems; reactions are grouped by the subsystem or pathway that their identifiers have in BiGG, VMH, KEGG or MetaCyc, so a group may be only a fragment of its pathway.

100. Lysophospholipase L1 (2-acylglycerophosphoglycerol, n-C14:0) (periplasm) (LPLIPAL1G140pp)
   1-Acyl-sn-glycero-3-phosphoglycerol (n-C14:0) + H2O => Tetradecanoate (n-C14:0) + H+ + Glycerophosphoglycerol  (periplasm)

101. Glycerophosphodiester phosphodiesterase (Glycerophosphoglycerol) (GPDDA4pp), EC 3.1.4.46
   Glycerophosphoglycerol + H2O => Glycerol 3-phosphate + Glycerol + H+  (periplasm)

102. Cardiolipin synthase (periplasmic, n-C12:0) (CLPNS120pp)
   2 Phosphatidylglycerol (didodecanoyl, n-C12:0) <=> Glycerol + Cardiolipin (tetradodecanoyl, n-C12:0)  (periplasm)

103. Cardiolipin hydrolase (periplasm, n-C12:0) (CLPNH120pp)
   Cardiolipin (tetradodecanoyl, n-C12:0) + H2O => Phosphatidylglycerol (didodecanoyl, n-C12:0) + 1,2-didodecanoyl-sn-glycerol 3-phosphate + H+  (periplasm)

104. Phosphatidate phosphatase (periplasmic, n-C12:0) (PAPA120pp)
   H2O + 1,2-didodecanoyl-sn-glycerol 3-phosphate => 1,2-Diacyl-sn-glycerol (didodecanoyl, n-C12:0) + Phosphate  (periplasm)

105. Phospholipase A1 (phosphatidate, n-C12:0) (periplasm) (PLIPA1A120pp), EC 3.1.1.32
   H2O + 1,2-didodecanoyl-sn-glycerol 3-phosphate => Dodecanoate (n-C12:0) + 2-dodecanoyl-sn-glycerol 3-phosphate  (periplasm)

106. Cardiolipin synthase (periplasmic, n-C14:1) (CLPNS141pp)
   2 Phosphatidylglycerol (ditetradec-7-enoyl, n-C14:1) <=> Cardiolipin (tetratetradec-7-enoyl, n-C14:1) + Glycerol  (periplasm)

107. Cardiolipin hydrolase (periplasm, n-C14:1) (CLPNH141pp)
   Cardiolipin (tetratetradec-7-enoyl, n-C14:1) + H2O => Phosphatidylglycerol (ditetradec-7-enoyl, n-C14:1) + 1,2-ditetradec-7-enoyl-sn-glycerol 3-phosphate + H+  (periplasm)

108. Phospholipase A1 (phosphatidate, n-C14:1) (periplasm) (PLIPA1A141pp), EC 3.1.1.32
   H2O + 1,2-ditetradec-7-enoyl-sn-glycerol 3-phosphate => 2-tetradec-7-enoyl-sn-glycerol 3-phosphate + Tetradecenoate (n-C14:1)  (periplasm)

109. Phospholipase A2 (phosphatidate, n-C14:1) (periplasm) (PLIPA2A141pp), EC 3.1.1.4
   H2O + 1,2-ditetradec-7-enoyl-sn-glycerol 3-phosphate => Tetradecenoate (n-C14:1) + 1-tetradec-7-enoyl-sn-glycerol 3-phosphate + H+  (periplasm)

110. Lysophospholipase L1 (2-acylglycerophosphotidate, n-C14:1) (periplasm) (LPLIPAL1A141pp), EC 3.1.1.5
   1-tetradec-7-enoyl-sn-glycerol 3-phosphate + H2O => Glycerol 3-phosphate + Tetradecenoate (n-C14:1) + H+  (periplasm)

111. Phospholipase A1 (phosphatidylglycerol, n-C14:1) (periplasm) (PLIPA1G141pp)
   H2O + Phosphatidylglycerol (ditetradec-7-enoyl, n-C14:1) => 2-Acyl-sn-glycero-3-phosphoglycerol (n-C14:1) + Tetradecenoate (n-C14:1) + H+  (periplasm)

112. Phospholipase A2 (phosphatidylglycerol, n-C14:1) (periplasm) (PLIPA2G141pp)
   H2O + Phosphatidylglycerol (ditetradec-7-enoyl, n-C14:1) => 1-Acyl-sn-glycero-3-phosphoglycerol (n-C14:1) + Tetradecenoate (n-C14:1) + H+  (periplasm)

113. Lysophospholipase L1 (2-acylglycerophosphoglycerol, n-C14:1) (periplasm) (LPLIPAL1G141pp)
   1-Acyl-sn-glycero-3-phosphoglycerol (n-C14:1) + H2O => Tetradecenoate (n-C14:1) + H+ + Glycerophosphoglycerol  (periplasm)

114. Cardiolipin synthase (periplasmic, n-C16:0) (CLPNS160pp)
   2 Phosphatidylglycerol (dihexadecanoyl, n-C16:0) <=> Cardiolipin (tetrahexadecanoyl, n-C16:0) + Glycerol  (periplasm)

115. Cardiolipin hydrolase (periplasm, n-C16:0) (CLPNH160pp)
   Cardiolipin (tetrahexadecanoyl, n-C16:0) + H2O => Phosphatidylglycerol (dihexadecanoyl, n-C16:0) + 1,2-dihexadecanoyl-sn-glycerol 3-phosphate + H+  (periplasm)

116. Phosphatidate phosphatase (periplasmic, n-C16:0) (PAPA160pp), EC 3.1.3.4
   H2O + 1,2-dihexadecanoyl-sn-glycerol 3-phosphate => Phosphate + 1,2-Diacyl-sn-glycerol (dihexadecanoyl, n-C16:0)  (periplasm)

117. Phospholipase A1 (phosphatidate, n-C16:0) (periplasm) (PLIPA1A160pp), EC 3.1.1.32
   H2O + 1,2-dihexadecanoyl-sn-glycerol 3-phosphate => 2-hexadecanoyl-sn-glycerol 3-phosphate + Hexadecanoate (n-C16:0)  (periplasm)

118. Phospholipase A2 (phosphatidate, n-C16:0) (periplasm) (PLIPA2A160pp), EC 3.1.1.4
   H2O + 1,2-dihexadecanoyl-sn-glycerol 3-phosphate => 1-hexadecanoyl-sn-glycerol 3-phosphate + Hexadecanoate (n-C16:0) + H+  (periplasm)

119. Lysophospholipase L1 (2-acylglycerophosphotidate, n-C16:0) (periplasm) (LPLIPAL1A160pp), EC 3.1.1.5
   1-hexadecanoyl-sn-glycerol 3-phosphate + H2O => Hexadecanoate (n-C16:0) + Glycerol 3-phosphate + H+  (periplasm)

120. Apolipoprotein N-acyltransferase (phosphatidylglycerol, periplasm) (ALPATG160pp)
   Applipoprotein + Phosphatidylglycerol (dihexadecanoyl, n-C16:0) => Lipoprotein + 2-Acyl-sn-glycero-3-phosphoglycerol (n-C16:0)  (periplasm)

121. Cardiolipin synthase (periplasmic, n-C16:1) (CLPNS161pp)
   2 Phosphatidylglycerol (dihexadec-9-enoyl, n-C16:1) <=> Cardiolipin (tetrahexadec-9-enoyl, n-C16:1) + Glycerol  (periplasm)

122. Cardiolipin hydrolase (periplasm, n-C16:1) (CLPNH161pp)
   Cardiolipin (tetrahexadec-9-enoyl, n-C16:1) + H2O => Phosphatidylglycerol (dihexadec-9-enoyl, n-C16:1) + 1,2-dihexadec-9-enoyl-sn-glycerol 3-phosphate + H+  (periplasm)

123. Phospholipase A1 (phosphatidate, n-C16:1) (periplasm) (PLIPA1A161pp)
   H2O + 1,2-dihexadec-9-enoyl-sn-glycerol 3-phosphate => Hexadecenoate (n-C16:1) + 2-hexadec-9-enoyl-sn-glycerol 3-phosphate  (periplasm)

124. Phospholipase A2 (phosphatidate, n-C16:1) (periplasm) (PLIPA2A161pp)
   H2O + 1,2-dihexadec-9-enoyl-sn-glycerol 3-phosphate => 1-hexadec-9-enoyl-sn-glycerol 3-phosphate + Hexadecenoate (n-C16:1) + H+  (periplasm)

125. Lysophospholipase L1 (2-acylglycerophosphotidate, n-C16:1) (periplasm) (LPLIPAL1A161pp)
   1-hexadec-9-enoyl-sn-glycerol 3-phosphate + H2O => Glycerol 3-phosphate + Hexadecenoate (n-C16:1) + H+  (periplasm)

126. Phospholipase A1 (phosphatidylglycerol, n-C16:1) (periplasm) (PLIPA1G161pp)
   H2O + Phosphatidylglycerol (dihexadec-9-enoyl, n-C16:1) => 2-Acyl-sn-glycero-3-phosphoglycerol (n-C16:1) + Hexadecenoate (n-C16:1) + H+  (periplasm)

127. Phospholipase A2 (phosphatidylglycerol, n-C16:1) (periplasm) (PLIPA2G161pp)
   H2O + Phosphatidylglycerol (dihexadec-9-enoyl, n-C16:1) => 1-Acyl-sn-glycero-3-phosphoglycerol (n-C16:1) + Hexadecenoate (n-C16:1) + H+  (periplasm)

128. Lysophospholipase L1 (2-acylglycerophosphoglycerol, n-C16:1) (periplasm) (LPLIPAL1G161pp)
   1-Acyl-sn-glycero-3-phosphoglycerol (n-C16:1) + H2O => Hexadecenoate (n-C16:1) + H+ + Glycerophosphoglycerol  (periplasm)

129. Cardiolipin synthase (periplasmic, n-C18:1) (CLPNS181pp)
   2 Phosphatidylglycerol (dioctadec-11-enoyl, n-C18:1) <=> Glycerol + Cardiolipin (tetraoctadec-11-enoyl, n-C18:1)  (periplasm)

130. Cardiolipin hydrolase (periplasm, n-C18:1) (CLPNH181pp)
   Cardiolipin (tetraoctadec-11-enoyl, n-C18:1) + H2O => Phosphatidylglycerol (dioctadec-11-enoyl, n-C18:1) + 1,2-dioctadec-11-enoyl-sn-glycerol 3-phosphate + H+  (periplasm)

131. Phosphatidate phosphatase (periplasmic, n-C18:1) (PAPA181pp)
   H2O + 1,2-dioctadec-11-enoyl-sn-glycerol 3-phosphate => Phosphate + 1,2-Diacyl-sn-glycerol (dioctadec-11-enoyl, n-C18:1)  (periplasm)

132. Phospholipase A1 (phosphatidate, n-C18:1) (periplasm) (PLIPA1A181pp)
   H2O + 1,2-dioctadec-11-enoyl-sn-glycerol 3-phosphate => Octadecenoate (n-C18:1) + 2-octadec-11-enoyl-sn-glycerol 3-phosphate  (periplasm)

133. Phospholipase A2 (phosphatidate, n-C18:1) (periplasm) (PLIPA2A181pp)
   H2O + 1,2-dioctadec-11-enoyl-sn-glycerol 3-phosphate => Octadecenoate (n-C18:1) + 1-octadec-11-enoyl-sn-glycerol 3-phosphate + H+  (periplasm)

134. Lysophospholipase L1 (2-acylglycerophosphotidate, n-C18:1) (periplasm) (LPLIPAL1A181pp)
   1-octadec-11-enoyl-sn-glycerol 3-phosphate + H2O => Octadecenoate (n-C18:1) + Glycerol 3-phosphate + H+  (periplasm)

135. Phospholipase A1 (phosphatidylglycerol, n-C18:1) (periplasm) (PLIPA1G181pp)
   H2O + Phosphatidylglycerol (dioctadec-11-enoyl, n-C18:1) => Octadecenoate (n-C18:1) + H+ + 2-Acyl-sn-glycero-3-phosphoglycerol (n-C18:1)  (periplasm)

136. Cardiolipin hydrolase (periplasm, n-C18:0) (CLPNH180pp)
   Cardiolipin (tetraoctadecanoyl, n-C18:0) + H2O => Phosphatidylglycerol (dioctadecanoyl, n-C18:0) + 1,2-dioctadecanoyl-sn-glycerol 3-phosphate + H+  (periplasm)

137. Phosphatidate phosphatase (periplasmic, n-C18:0) (PAPA180pp)
   H2O + 1,2-dioctadecanoyl-sn-glycerol 3-phosphate => Phosphate + 1,2-Diacyl-sn-glycerol (dioctadecanoyl, n-C18:0)  (periplasm)

138. Phospholipase A1 (phosphatidate, n-C18:0) (periplasm) (PLIPA1A180pp), EC 3.1.1.32
   H2O + 1,2-dioctadecanoyl-sn-glycerol 3-phosphate => 2-octadecanoyl-sn-glycerol 3-phosphate + Octadecanoate (n-C18:0)  (periplasm)

139. Phospholipase A2 (phosphatidylglycerol, n-C18:0) (periplasm) (PLIPA2G180pp)
   H2O + Phosphatidylglycerol (dioctadecanoyl, n-C18:0) => 1-Acyl-sn-glycero-3-phosphoglycerol (n-C18:0) + Octadecanoate (n-C18:0) + H+  (periplasm)

140. Lysophospholipase L1 (2-acylglycerophosphoglycerol, n-C18:0) (periplasm) (LPLIPAL1G180pp)
   1-Acyl-sn-glycero-3-phosphoglycerol (n-C18:0) + H2O => Octadecanoate (n-C18:0) + H+ + Glycerophosphoglycerol  (periplasm)

141. Diacylglycerol kinase (n-C12:0) (DAGK120)
   1,2-Diacyl-sn-glycerol (didodecanoyl, n-C12:0) + ATP C10H12N5O13P3 => ADP C10H12N5O10P2 + H+ + 1,2-didodecanoyl-sn-glycerol 3-phosphate  (cytosol)

142. Diacylglycerol kinase (n-C14:0) (DAGK140)
   1,2-Diacyl-sn-glycerol (ditetradecanoyl, n-C14:0) + ATP C10H12N5O13P3 => 1,2-ditetradecanoyl-sn-glycerol 3-phosphate + ADP C10H12N5O10P2 + H+  (cytosol)

143. CDP-diacylglycerol synthetase (n-C14:0) (DASYN140), EC 2.7.7.41
   CTP C9H12N3O14P3 + H+ + 1,2-ditetradecanoyl-sn-glycerol 3-phosphate => CDP-1,2-ditetradecanoylglycerol + Diphosphate  (cytosol)

144. CDP-Diacylglycerol pyrophostatase (n-C14:0) (CDAPPA140), EC 3.6.1.26
   CDP-1,2-ditetradecanoylglycerol + H2O => 1,2-ditetradecanoyl-sn-glycerol 3-phosphate + 2 H+ + CMP C9H12N3O8P  (cytosol)

145. Phosphatidylserine syntase (n-C14:0) (PSSA140)
   CDP-1,2-ditetradecanoylglycerol + ser-L => H+ + Phosphatidylserine (ditetradecanoyl, n-C14:0) + CMP C9H12N3O8P  (cytosol)

146. Diacylglycerol kinase (n-C16:0) (DAGK160), EC 2.7.1.107
   1,2-Diacyl-sn-glycerol (dihexadecanoyl, n-C16:0) + ATP C10H12N5O13P3 => ADP C10H12N5O10P2 + H+ + 1,2-dihexadecanoyl-sn-glycerol 3-phosphate  (cytosol)

147. Glycerophosphodiester phosphodiesterase (Glycerophosphocholine) (GPDDA1), EC 3.1.4.2, 3.1.4.46
   Sn-Glycero-3-phosphocholine + H2O => Choline C5H14NO + H+ + Glycerol 3-phosphate  (cytosol)

148. Glycerophosphodiester phosphodiesterase (Glycerophosphocholine) (GPDDA1pp), EC 3.1.4.2, 3.1.4.46
   Sn-Glycero-3-phosphocholine + H2O => Glycerol 3-phosphate + Choline C5H14NO + H+  (periplasm)

149. Glycerophosphodiester phosphodiesterase (Glycerophosphoserine) (GPDDA3), EC 3.1.4.46
   Glycerophosphoserine + H2O => H+ + ser-L + Glycerol 3-phosphate  (cytosol)

150. Glycerophosphodiester phosphodiesterase (Glycerophosphoserine) (GPDDA3pp), EC 3.1.4.46
   Glycerophosphoserine + H2O => Glycerol 3-phosphate + ser-L + H+  (periplasm)

151. Glycerophosphodiester phosphodiesterase (Glycerophosphoinositol) (GPDDA5), EC 3.1.4.44
   Sn-Glycero-3-phospho-1-inositol + H2O => H+ + Myo-Inositol + Glycerol 3-phosphate  (cytosol)

152. Glycerophosphodiester phosphodiesterase (Glycerophosphoinositol) (GPDDA5pp), EC 3.1.4.44
   Sn-Glycero-3-phospho-1-inositol + H2O => Glycerol 3-phosphate + Myo-Inositol + H+  (periplasm)

153. Lysophospholipase L1 (2-acylglycerophosphotidate, n-C18:0) (periplasm) (LPLIPAL1A180pp), EC 3.1.1.5
   1-octadecanoyl-sn-glycerol 3-phosphate + H2O => Glycerol 3-phosphate + Octadecanoate (n-C18:0) + H+  (periplasm)

154. Lysophospholipase L1 (2-acylglycerophosphoglycerol, n-C12:0) (periplasm) (LPLIPAL1G120pp)
   1-Acyl-sn-glycero-3-phosphoglycerol (n-C12:0) + H2O => Dodecanoate (n-C12:0) + H+ + Glycerophosphoglycerol  (periplasm)

155. Lysophospholipase L1 (2-acylglycerophosphoglycerol, n-C16:0) (periplasm) (LPLIPAL1G160pp)
   1-Acyl-sn-glycero-3-phosphoglycerol (n-C16:0) + H2O => Hexadecanoate (n-C16:0) + H+ + Glycerophosphoglycerol  (periplasm)

156. Lysophospholipase L1 (2-acylglycerophosphoglycerol, n-C18:1) (periplasm) (LPLIPAL1G181pp)
   1-Acyl-sn-glycero-3-phosphoglycerol (n-C18:1) + H2O => Octadecenoate (n-C18:1) + H+ + Glycerophosphoglycerol  (periplasm)

157. Lysophospholipase L2 (2-acylglycerophosphotidate, n-C12:0) (LPLIPAL2A120), EC 3.1.1.5
   2-dodecanoyl-sn-glycerol 3-phosphate + H2O => Dodecanoate (n-C12:0) + 2 H+ + Glycerol 3-phosphate  (cytosol)

158. 2-acyl-glycerophospho-ethanolamine acyltransferase (n-C12:0) (2AGPEAT120)
   2-Acyl-sn-glycero-3-phosphoethanolamine (n-C12:0) + ATP C10H12N5O13P3 + Dodecanoate (n-C12:0) => Diphosphate + AMP C10H12N5O7P + Phosphatidylethanolamine (didodecanoyl, n-C12:0)  (cytosol)

159. Lysophospholipase L2 (2-acylglycerophosphotidate, n-C14:0) (LPLIPAL2A140), EC 3.1.1.5
   2-tetradecanoyl-sn-glycerol 3-phosphate + H2O => 2 H+ + Tetradecanoate (n-C14:0) + Glycerol 3-phosphate  (cytosol)

160. Lysophospholipase L2 (2-acylglycerophosphotidate, n-C14:1) (LPLIPAL2A141), EC 3.1.1.5
   2-tetradec-7-enoyl-sn-glycerol 3-phosphate + H2O => 2 H+ + Tetradecenoate (n-C14:1) + Glycerol 3-phosphate  (cytosol)

161. Lysophospholipase L2 (2-acylglycerophosphotidate, n-C16:0) (LPLIPAL2A160), EC 3.1.1.5
   2-hexadecanoyl-sn-glycerol 3-phosphate + H2O => 2 H+ + Hexadecanoate (n-C16:0) + Glycerol 3-phosphate  (cytosol)

162. Lysophospholipase L2 (2-acylglycerophosphotidate, n-C16:1) (LPLIPAL2A161)
   2-hexadec-9-enoyl-sn-glycerol 3-phosphate + H2O => 2 H+ + Hexadecenoate (n-C16:1) + Glycerol 3-phosphate  (cytosol)

163. Lysophospholipase L2 (2-acylglycerophosphotidate, n-C18:0) (LPLIPAL2A180), EC 3.1.1.5
   2-octadecanoyl-sn-glycerol 3-phosphate + H2O => 2 H+ + Octadecanoate (n-C18:0) + Glycerol 3-phosphate  (cytosol)

164. Lysophospholipase L2 (2-acylglycerophosphoethanolamine, n-C12:0) (LPLIPAL2E120)
   2-Acyl-sn-glycero-3-phosphoethanolamine (n-C12:0) + H2O => Sn-Glycero-3-phosphoethanolamine + Dodecanoate (n-C12:0) + H+  (cytosol)

165. Lysophospholipase L2 (2-acylglycerophosphoethanolamine, n-C14:0) (LPLIPAL2E140)
   2-Acyl-sn-glycero-3-phosphoethanolamine (n-C14:0) + H2O => Sn-Glycero-3-phosphoethanolamine + H+ + Tetradecanoate (n-C14:0)  (cytosol)

166. Lysophospholipase L2 (2-acylglycerophosphoethanolamine, n-C14:1) (LPLIPAL2E141)
   2-Acyl-sn-glycero-3-phosphoethanolamine (n-C14:1) + H2O => Sn-Glycero-3-phosphoethanolamine + H+ + Tetradecenoate (n-C14:1)  (cytosol)

167. Lysophospholipase L2 (2-acylglycerophosphoethanolamine, n-C16:0) (LPLIPAL2E160), EC 3.1.1.5
   2-Acyl-sn-glycero-3-phosphoethanolamine (n-C16:0) + H2O => Sn-Glycero-3-phosphoethanolamine + H+ + Hexadecanoate (n-C16:0)  (cytosol)

168. Lysophospholipase L2 (2-acylglycerophosphoethanolamine, n-C16:1) (LPLIPAL2E161)
   2-Acyl-sn-glycero-3-phosphoethanolamine (n-C16:1) + H2O => Sn-Glycero-3-phosphoethanolamine + H+ + Hexadecenoate (n-C16:1)  (cytosol)

169. Lysophospholipase L2 (2-acylglycerophosphoethanolamine, n-C18:0) (LPLIPAL2E180), EC 3.1.1.5
   2-Acyl-sn-glycero-3-phosphoethanolamine (n-C18:0) + H2O => Sn-Glycero-3-phosphoethanolamine + H+ + Octadecanoate (n-C18:0)  (cytosol)

170. Lysophospholipase L2 (2-acylglycerophosphoglycerol, n-C12:0) (LPLIPAL2G120)
   2-Acyl-sn-glycero-3-phosphoglycerol (n-C12:0) + H2O => Dodecanoate (n-C12:0) + H+ + Glycerophosphoglycerol  (cytosol)

171. Lysophospholipase L2 (2-acylglycerophosphoglycerol, n-C14:0) (LPLIPAL2G140)
   2-Acyl-sn-glycero-3-phosphoglycerol (n-C14:0) + H2O => H+ + Glycerophosphoglycerol + Tetradecanoate (n-C14:0)  (cytosol)

172. Lysophospholipase L2 (2-acylglycerophosphoglycerol, n-C14:1) (LPLIPAL2G141)
   2-Acyl-sn-glycero-3-phosphoglycerol (n-C14:1) + H2O => H+ + Glycerophosphoglycerol + Tetradecenoate (n-C14:1)  (cytosol)

173. Lysophospholipase L2 (2-acylglycerophosphoglycerol, n-C16:0) (LPLIPAL2G160)
   2-Acyl-sn-glycero-3-phosphoglycerol (n-C16:0) + H2O => H+ + Glycerophosphoglycerol + Hexadecanoate (n-C16:0)  (cytosol)

174. Lysophospholipase L2 (2-acylglycerophosphoglycerol, n-C16:1) (LPLIPAL2G161)
   2-Acyl-sn-glycero-3-phosphoglycerol (n-C16:1) + H2O => H+ + Hexadecenoate (n-C16:1) + Glycerophosphoglycerol  (cytosol)

175. Lysophospholipase L2 (2-acylglycerophosphoglycerol, n-C18:0) (LPLIPAL2G180)
   2-Acyl-sn-glycero-3-phosphoglycerol (n-C18:0) + H2O => H+ + Octadecanoate (n-C18:0) + Glycerophosphoglycerol  (cytosol)

176. Lysophospholipase L2 (2-acylglycerophosphoglycerol, n-C18:1) (LPLIPAL2G181)
   2-Acyl-sn-glycero-3-phosphoglycerol (n-C18:1) + H2O => H+ + Glycerophosphoglycerol + Octadecenoate (n-C18:1)  (cytosol)

177. Phosphatidylglycerol phosphate phosphatase (periplasm, n-C14:0) (PGPP140pp)
   H2O + Phosphatidylglycerophosphate (ditetradecanoyl, n-C14:0) => Phosphatidylglycerol (ditetradecanoyl, n-C14:0) + Phosphate  (periplasm)

178. Phosphatidylglycerol phosphate phosphatase (periplasm, n-C14:1) (PGPP141pp)
   H2O + Phosphatidylglycerophosphate (ditetradec-7-enoyl, n-C14:1) => Phosphatidylglycerol (ditetradec-7-enoyl, n-C14:1) + Phosphate  (periplasm)

179. Phosphatidylglycerol phosphate phosphatase (periplasm, n-C16:0) (PGPP160pp), EC 3.1.3.27
   H2O + Phosphatidylglycerophosphate (dihexadecanoyl, n-C16:0) => Phosphate + Phosphatidylglycerol (dihexadecanoyl, n-C16:0)  (periplasm)

180. Phosphatidylglycerol phosphate phosphatase (periplasm, n-C16:1) (PGPP161pp), EC 3.1.3.27
   H2O + Phosphatidylglycerophosphate (dihexadec-9-enoyl, n-C16:1) => Phosphatidylglycerol (dihexadec-9-enoyl, n-C16:1) + Phosphate  (periplasm)

181. Phosphatidylglycerol phosphate phosphatase (periplasm, n-C18:0) (PGPP180pp), EC 3.1.3.27
   H2O + Phosphatidylglycerophosphate (dioctadecanoyl, n-C18:0) => Phosphate + Phosphatidylglycerol (dioctadecanoyl, n-C18:0)  (periplasm)

182. Phosphatidylglycerol phosphate phosphatase (periplasm, n-C18:1) (PGPP181pp), EC 3.1.3.27
   H2O + Phosphatidylglycerophosphate (dioctadec-11-enoyl, n-C18:1) => Phosphatidylglycerol (dioctadec-11-enoyl, n-C18:1) + Phosphate  (periplasm)

183. Phospholipase A1 (phosphatidylethanolamine, n-C12:0) (periplasm) (PLIPA1E120pp)
   H2O + Phosphatidylethanolamine (didodecanoyl, n-C12:0) => Dodecanoate (n-C12:0) + 2-Acyl-sn-glycero-3-phosphoethanolamine (n-C12:0) + H+  (periplasm)

184. Phospholipase A1 (phosphatidylethanolamine, n-C14:0) (periplasm) (PLIPA1E140pp)
   H2O + Phosphatidylethanolamine (ditetradecanoyl, n-C14:0) => Tetradecanoate (n-C14:0) + 2-Acyl-sn-glycero-3-phosphoethanolamine (n-C14:0) + H+  (periplasm)

185. Phospholipase A1 (phosphatidylethanolamine, n-C18:1) (periplasm) (PLIPA1E181pp)
   H2O + Phosphatidylethanolamine (dioctadec-11-enoyl, n-C18:1) => Octadecenoate (n-C18:1) + 2-Acyl-sn-glycero-3-phosphoethanolamine (n-C18:1) + H+  (periplasm)

186. Phospholipase A2 (phosphatidylethanolamine, n-C12:0) (periplasm) (PLIPA2E120pp)
   H2O + Phosphatidylethanolamine (didodecanoyl, n-C12:0) => Dodecanoate (n-C12:0) + 1-Acyl-sn-glycero-3-phosphoethanolamine (n-C12:0) + H+  (periplasm)

187. Phospholipase A2 (phosphatidylethanolamine, n-C14:0) (periplasm) (PLIPA2E140pp)
   H2O + Phosphatidylethanolamine (ditetradecanoyl, n-C14:0) => Tetradecanoate (n-C14:0) + 1-Acyl-sn-glycero-3-phosphoethanolamine (n-C14:0) + H+  (periplasm)

188. Phospholipase A2 (phosphatidylethanolamine, n-C14:1) (periplasm) (PLIPA2E141pp)
   H2O + Phosphatidylethanolamine (ditetradec-7-enoyl, n-C14:1) => 1-Acyl-sn-glycero-3-phosphoethanolamine (n-C14:1) + Tetradecenoate (n-C14:1) + H+  (periplasm)

189. Lysophospholipase L1 (2-acylglycerophosphoethanolamine, n-C14:1) (periplasm) (LPLIPAL1E141pp)
   1-Acyl-sn-glycero-3-phosphoethanolamine (n-C14:1) + H2O => Tetradecenoate (n-C14:1) + H+ + Sn-Glycero-3-phosphoethanolamine  (periplasm)

190. Glycerophosphodiester phosphodiesterase (Glycerophosphoethanolamine) (GPDDA2pp), EC 3.1.4.2, 3.1.4.46
   Sn-Glycero-3-phosphoethanolamine + H2O => Ethanolamine + Glycerol 3-phosphate + H+  (periplasm)

191. Phospholipase A2 (phosphatidylethanolamine, n-C16:0) (periplasm) (PLIPA2E160pp)
   H2O + Phosphatidylethanolamine (dihexadecanoyl, n-C16:0) => Hexadecanoate (n-C16:0) + 1-Acyl-sn-glycero-3-phosphoethanolamine (n-C16:0) + H+  (periplasm)

192. Lysophospholipase L1 (2-acylglycerophosphoethanolamine, n-C16:0) (periplasm) (LPLIPAL1E160pp)
   1-Acyl-sn-glycero-3-phosphoethanolamine (n-C16:0) + H2O => Hexadecanoate (n-C16:0) + H+ + Sn-Glycero-3-phosphoethanolamine  (periplasm)

193. Phospholipase A2 (phosphatidylethanolamine, n-C16:1) (periplasm) (PLIPA2E161pp)
   H2O + Phosphatidylethanolamine (dihexadec-9enoyl, n-C16:1) => 1-Acyl-sn-glycero-3-phosphoethanolamine (n-C16:1) + Hexadecenoate (n-C16:1) + H+  (periplasm)

194. Lysophospholipase L1 (2-acylglycerophosphoethanolamine, n-C16:1) (periplasm) (LPLIPAL1E161pp)
   1-Acyl-sn-glycero-3-phosphoethanolamine (n-C16:1) + H2O => Hexadecenoate (n-C16:1) + H+ + Sn-Glycero-3-phosphoethanolamine  (periplasm)

195. Phospholipase A2 (phosphatidylethanolamine, n-C18:0) (periplasm) (PLIPA2E180pp)
   H2O + Phosphatidylethanolamine (dioctadecanoyl, n-C18:0) => 1-Acyl-sn-glycero-3-phosphoethanolamine (n-C18:0) + Octadecanoate (n-C18:0) + H+  (periplasm)

196. Lysophospholipase L1 (2-acylglycerophosphoethanolamine, n-C18:0) (periplasm) (LPLIPAL1E180pp)
   1-Acyl-sn-glycero-3-phosphoethanolamine (n-C18:0) + H2O => Octadecanoate (n-C18:0) + H+ + Sn-Glycero-3-phosphoethanolamine  (periplasm)

197. Phospholipase A2 (phosphatidylethanolamine, n-C18:1) (periplasm) (PLIPA2E181pp)
   H2O + Phosphatidylethanolamine (dioctadec-11-enoyl, n-C18:1) => Octadecenoate (n-C18:1) + 1-Acyl-sn-glycero-3-phosphoethanolamine (n-C18:1) + H+  (periplasm)